One subsystem of Path2Models BMID000000140902, a genome-scale metabolic model of Halorhabdus utahensis (strain DSM 12940 / JCM 11049 / AX-2): 20 reactions and 31 genes.
The model assigns no subsystems; reactions are grouped by the KEGG pathway of their KEGG reaction, so a group may be only a fragment of its pathway. Arrows are two-way because the pipeline did not curate directions.

1. isocitrate hydro-lyase (cis-aconitate-forming), EC 4.2.1.3
   H2O + cis-aconitate(3-) <=> isocitrate(3-)  (intracellular)
   Genes: HUTA_RS08805 [Huta_1803]
   KEGG R01900

2. citrate hydro-lyase (cis-aconitate-forming), EC 4.2.1.3, 4.2.1.4
   H2O + cis-aconitate(3-) <=> citrate  (intracellular)
   Genes: HUTA_RS08805 [Huta_1803] or MetaCyc_GH3V_623_MONOMER or MetaCyc_GH3V_624_MONOMER
   KEGG R01325

3. acetyl-CoA:oxaloacetate C-acetyltransferase (thioester-hydrolysing), EC 2.3.3.1, 2.3.3.3, 4.1.3.7
   H2O + acetyl-CoA(4-) + oxaloacetate <=> H(+) + CoA + citrate  (intracellular)
   Genes: citZ [Huta_1523] or HUTA_RS12470 [Huta_2539] or MetaCyc_GH3V_1543_MONOMER or MetaCyc_GH3V_2585_MONOMER
   KEGG R00351

4. Acetyl-CoA:acetyl-CoA C-acetyltransferase, EC 2.3.1.16, 2.3.1.9
   CoA + acetoacetyl-CoA(4-) <=> 2 acetyl-CoA(4-)  (intracellular)
   Genes: HUTA_RS02940 [Huta_0597]
   KEGG R00238

5. L-Glutamate:ammonia ligase (ADP-forming), EC 6.3.1.2
   H(+) + L-glutamine zwitterion + ADP + phosphate <=> NH4(+) + ATP + L-glutamate  (intracellular)
   Genes: HUTA_RS07495 [Huta_1537] or MetaCyc_GH3V_1557_MONOMER
   KEGG R00253

6. L-glutamate:ferredoxin oxidoreductase (transaminating), EC 1.4.7.1
   2 H(+) + 2 reduced ferredoxin + 2-oxoglutarate + L-glutamine zwitterion <=> 2 oxidized ferredoxin + 2 L-glutamate  (intracellular)
   Genes: MetaCyc_GH3V_1444_MONOMER or MetaCyc_GH3V_618_MONOMER
   KEGG R00021

7. glycine synthase, EC 1.4.4.2, 1.8.1.4, 2.1.2.10
   glycine + (6S)-5,6,7,8-tetrahydrofolate + NAD(+) <=> NADH(2-) + CO(2) + NH4(+) + (6R)-5,10-methylenetetrahydrofolate  (intracellular)
   Genes: MetaCyc_GH3V_1834_MONOMER
   KEGG R01221

8. Formate:NAD+ oxidoreductase, EC 1.2.1.2
   formate + NAD(+) <=> NADH(2-) + CO(2)  (intracellular)
   Genes: HUTA_RS10285 [Huta_2100]
   KEGG R00519

9. D-Glycerate:NAD+ 2-oxidoreductase, EC 1.1.1.26, 1.1.1.29, 1.1.1.79, 1.1.1.81
   H(+) + NADH(2-) + 3-hydroxypyruvate <=> D-glycerate + NAD(+)  (intracellular)
   Genes: HUTA_RS12040 [Huta_2454]
   KEGG R01388

10. D-Glycerate:NADP+ 2-oxidoreductase, EC 1.1.1.79, 1.1.1.81, 1.1.1.92
   H(+) + 3-hydroxypyruvate + NADPH <=> D-glycerate + NADP(+)  (intracellular)
   Genes: HUTA_RS12040 [Huta_2454] or MetaCyc_GH3V_2497_MONOMER
   KEGG R01392

11. (R)-Glycerate:NAD+ oxidoreductase, EC 1.1.1.-, 1.1.1.60
   H(+) + NADH(2-) + 2-hydroxy-3-oxopropanoate <=> D-glycerate + NAD(+)  (intracellular)
   Genes: HUTA_RS01640 [Huta_0338]
   KEGG R01745

12. (R)-Glycerate:NADP+ oxidoreductase, EC 1.1.1.60
   H(+) + 2-hydroxy-3-oxopropanoate + NADPH <=> D-glycerate + NADP(+)  (intracellular)
   Genes: HUTA_RS01640 [Huta_0338] or MetaCyc_GH3V_342_MONOMER
   KEGG R01747

13. (S)-malate:NAD+ oxidoreductase, EC 1.1.1.299, 1.1.1.37, 1.1.1.38
   H(+) + NADH(2-) + oxaloacetate <=> NAD(+) + (S)-malate  (intracellular)
   Genes: MetaCyc_GH3V_280_MONOMER or MetaCyc_GH3V_2733_MONOMER or MetaCyc_GH3V_2832_MONOMER
   KEGG R00342

14. 5,10-Methylenetetrahydrofolate:glycine hydroxymethyltransferase, EC 2.1.2.1
   (6R)-5,10-methylenetetrahydrofolate + H2O + glycine <=> L-serine + (6S)-5,6,7,8-tetrahydrofolate  (intracellular)
   Genes: glyA [Huta_2245] or glyA [Huta_2947] or MetaCyc_GH3V_2280_MONOMER or MetaCyc_GH3V_2998_MONOMER
   KEGG R00945

15. L-Serine:glyoxylate aminotransferase, EC 2.6.1.45
   L-serine + glyoxylate <=> glycine + 3-hydroxypyruvate  (intracellular)
   Genes: glyA [Huta_2245] or glyA [Huta_2947]
   KEGG R00588

16. 10-Formyltetrahydrofolate amidohydrolase, EC 3.5.1.10
   H2O + 10-formyltetrahydrofolate(2-) <=> H(+) + formate + (6S)-5,6,7,8-tetrahydrofolate  (intracellular)
   Genes: HUTA_RS10850 [Huta_2219] or MetaCyc_GH3V_2254_MONOMER
   KEGG R00944

17. 4-hydroxy-2-oxoglutarate glyoxylate-lyase (pyruvate-forming), EC 4.1.1.3, 4.1.2.14, 4.1.3.16
   pyruvate + glyoxylate <=> 4-hydroxy-2-oxoglutarate(2-)  (intracellular)
   Genes: HUTA_RS06490 [Huta_1331] or MetaCyc_GH3V_1349_MONOMER
   KEGG R00470

18. 2-Phosphoglycolate phosphohydrolase, EC 3.1.3.18
   H2O + 2-phosphonatoglycolate(3-) <=> glycolate + phosphate  (intracellular)
   Genes: HUTA_RS00920 [Huta_0190] or HUTA_RS09735 [Huta_1989]
   KEGG R01334

19. (3R)-3-Hydroxybutanoyl-CoA hydro-lyase, EC 1.1.1.36, 4.2.1.55
   H2O + crotonoyl-CoA(4-) <=> (R)-3-hydroxybutanoyl-CoA(4-)  (intracellular)
   KEGG R03027

20. hydrogen-peroxide:hydrogen-peroxide oxidoreductase, EC 1.11.1.21, 1.11.1.6
   2 H2O + dioxygen <=> 2 hydrogen peroxide  (intracellular)
   Genes: MetaCyc_GH3V_2804_MONOMER
   KEGG R00009

Subsystem: Glyoxylate and dicarboxylate metabolism